One subsystem of 2702.472 (emmamglass/bacterialvaginosis_interactions), a genome-scale metabolic model of Gardnerella vaginalis: 5 reactions and 4 genes.
The model file names no subsystems; reactions are grouped by the subsystem or pathway that their identifiers have in BiGG, VMH, KEGG or MetaCyc, so a group may be only a fragment of its pathway.
Identifiers like gva:HMPREF0424_1133 are KEGG genes, often of other species, which seem to stand in for this genome's matching genes.

reaction | equation | compartment | EC | gene rule | PMID
6-Methylthiopurine 5'-Monophosphate Ribonucleotide:Diphosphate Phospho-D-Ribosyltransferase | 6-Methylmercaptopurine + PRPP ⇌ 6-Methylthioinosine-5'-monophosphate + PPi + H+ | cytosol | 2.4.2.8 | gva:HMPREF0424_1133 | -
6-Thioinosine 5'-Monophosphate:Diphosphate Phospho-D-Ribosyltransferase | Mercaptopurine + PRPP ⇌ 6-Thioinosine 5'-monophosphate + PPi + H+ | cytosol | 2.4.2.8 | gva:HMPREF0424_1133 | -
6-thioinosine 5'-monophosphate:NAD+ oxidoreductase | 6-Thioinosine 5'-monophosphate + H2O + NAD ⇌ 6-Thioxanthine 5'-monophosphate + NADH + H+ | cytosol | 1.1.1.205 | gva:HMPREF0424_0814 or gva:HMPREF0424_1082 | -
6-Thioxanthine 5'-Monophosphate:L-Glutamine Amido-Ligase (Amp-Forming) | H2O + ATP + L-Glutamine + 6-Thioxanthine 5'-monophosphate ⇌ 6-Thioguanosine monophosphate + PPi + AMP + L-Glutamate + 3 H+ | cytosol | 6.3.5.2 | gva:HMPREF0424_0626 | -
6-Thioguanosine Monophosphate:Diphosphate Phospho-D-Ribosyltransferase | Thioguanine + PRPP ⇌ PPi + H+ + 6-Thioguanosine monophosphate | cytosol | 2.4.2.8 | gva:HMPREF0424_1133 | -

Genes: gva:HMPREF0424_0814, gva:HMPREF0424_1082, gva:HMPREF0424_0626, gva:HMPREF0424_1133

Subsystem: Drug metabolism - other enzymes